One subsystem of Lactobacillus plantarum strain TISTR875 (Tjmoutinho/Lactobacillus), a genome-scale metabolic model of Lactiplantibacillus plantarum: 3 reactions and 1 gene.
The model file names no subsystems; reactions are grouped by the subsystem or pathway that their identifiers have in BiGG, VMH, KEGG or MetaCyc, so a group may be only a fragment of its pathway.

1. rxn07875, EC 1.2.1.-, 1.2.1.86
   H2O + NAD + Geranial ⇌ NADH + 2 H+ + Geranic acid  (cytosol)
   Genes: 1590_._348_._peg_._2764

2. rxn07876, EC 1.2.1.-
   H2O + NAD + (R)-(+)-Citronellal ⇌ NADH + 2 H+ + Citronellate  (cytosol)
   Genes: 1590_._348_._peg_._2764

3. rxn07885, EC 1.2.1.-
   H2O + NAD + (S)-(-)-Citronellal ⇌ NADH + 2 H+ + Citronellate  (cytosol)
   Genes: 1590_._348_._peg_._2764

Subsystem: Geraniol degradation